A KEGG organism pathway
Organism: Mycobacterium intracellulare subsp. yongonense (Prokaryotes > Bacteria > Actinomycetota > Mycobacterium)
Genes are placed on KEGG's reference pathway by orthology. The organism may not use every step.

[Reactions]
  3-Chloro-2-methyldienelactone => 3-Chloro-2-methylmaleylacetate. 3-Chloro-2-methyldienelactone + H2O <=> 3-Chloro-2-methylmaleylacetate (R09220, EC 3.1.1.45). Catalysed by carboxymethylenebutenolidase: OEM_22830, OEM_35230.
  2-Chloro-5-methyl-cis-dienelactone => 2-Chloro-5-methylmaleylacetate. 2-Chloro-5-methyl-cis-dienelactone + H2O <=> 2-Chloro-5-methylmaleylacetate (R09222, EC 3.1.1.45). Catalysed by carboxymethylenebutenolidase: OEM_22830, OEM_35230.

Name of this pathway: Toluene degradation - Mycobacterium intracellulare subsp. yongonense
KEGG pathway myo00623
Class: Metabolism > Xenobiotics biodegradation and metabolism
